AGORA2 Staphylococcus aureus A8115: Glutathione metabolism
Organism: Staphylococcus aureus A8115
6 reactions and 4 genes.

1. (5-Glutamyl)-peptide:amino-acid 5-glutamyltransferase (5GLUP5T1), EC 2.3.2.2
   L-3-Cyanoalanine + L-glutamate + proton <=> gamma-Glutamyl-beta-cyanoalanine + Water  (cytosol)
   Genes: SAJG_RS14210

2. (5-Glutamyl)-peptide:amino-acid 5-glutamyltransferase (5GLUP5T2), EC 2.3.2.2
   L-3-Cyanoalanine + L-glutamate + 2 proton => gamma-Glutamyl-3-aminopropiononitrile + Carbon dioxide + Water  (cytosol)
   Genes: SAJG_RS14210

3. Alanyl Aminopeptidase (Cys-Gly) (AMPTASECG), EC 3.4.11.1, 3.4.11.2, 3.4.11.23, 3.4.13.-, 3.4.13.18
   L-cysteinylglycine + Water => L-cysteine + Glycine  (cytosol)
   Genes: SAJG_RS10630 or SAJG_RS06275 or SAJG_RS11175

4. Gamma-Glutamylcysteine Synthetase (GLUCYS), EC 6.3.2.2
   ATP + L-cysteine + L-glutamate => ADP + gamma-L-Glutamyl-L-cysteine + proton + hydrogenphosphate  (cytosol)

5. Glutathione Synthetase (GTHS), EC 6.3.2.3
   ATP + gamma-L-Glutamyl-L-cysteine + Glycine => ADP + Reduced glutathione + proton + hydrogenphosphate  (cytosol)

6. Gamma-glutamyltransferase (GGTA), EC 2.3.2.2
   L-cysteinylglycine + L-glutamate => Reduced glutathione + Water  (cytosol)
   Genes: SAJG_RS14210